One subsystem of Path2Models BMID000000141481, a genome-scale metabolic model of Gardnerella vaginalis (strain ATCC 14019 / 317): 8 reactions and 5 genes.
The model assigns no subsystems; reactions are grouped by the KEGG pathway of their KEGG reaction, so a group may be only a fragment of its pathway. Arrows are two-way because the pipeline did not curate directions.

reaction | equation | compartment | EC | gene rule | PMID
O-Phospho-4-hydroxy-L-threonine phospho-lyase (adding water) | H2O + 4-(phosphonooxy)-L-threonine <=> 4-hydroxy-L-threonine + phosphate | intracellular | 4.2.3.1 | HMPREF0421_20865 | -
Pyridoxamine-5'-phosphate:oxygen oxidoreductase (deaminating) | H2O + pyridoxamine 5'-phosphate(1-) + dioxygen <=> NH4(+) + pyridoxal 5'-phosphate + hydrogen peroxide | intracellular | 1.4.3.5 | MetaCyc_GI3V_1007_MONOMER | -
Pyridoxal 5-phosphate synthase | H(+) + pyridoxal 5'-phosphate + 3 H2O + L-glutamate + phosphate <=> D-ribulose 5-phosphate(2-) + L-glutamine zwitterion + D-glyceraldehyde 3-phosphate | intracellular | 4.3.3.6 | HMPREF0421_20920 or HMPREF0421_20919 | -
Pyridoxine 5-phosphate:oxygen oxidoreductase | dioxygen + pyridoxine 5'-phosphate(2-) <=> pyridoxal 5'-phosphate + hydrogen peroxide | intracellular | 1.4.3.5 | MetaCyc_GI3V_1007_MONOMER | -
ATP:pyridoxal 5'-phosphotransferase | H(+) + pyridoxal 5'-phosphate + ADP <=> ATP + pyridoxal | intracellular | 2.7.1.35 | - | -
Pyridoxine:NADP+ 4-oxidoreductase | H(+) + pyridoxal + NADPH <=> pyridoxine + NADP(+) | intracellular | 1.1.1.65 | MetaCyc_GI3V_350_MONOMER | -
ATP:pyridoxine 5'-phosphotransferase | H(+) + pyridoxine 5'-phosphate(2-) + ADP <=> ATP + pyridoxine | intracellular | 2.7.1.-, 2.7.1.35 | - | -
ATP:pyridoxal 5'-phosphotransferase | H(+) + pyridoxamine 5'-phosphate(1-) + ADP <=> ATP + pyridoxaminium(1+) | intracellular | 2.7.1.35 | - | -

Subsystem: Vitamin B6 metabolism